Pyrimidine catabolism in Streptococcus agalactiae FSL S3 128
Subsystem of AGORA2 Streptococcus agalactiae FSL S3 128, a genome-scale metabolic model of Streptococcus agalactiae FSL S3 128, version 2.01. It holds 12 reactions and 12 genes.

1. ATP:2-deoxy-5-hydroxymethylcytidine-5-diphosphate phosphotransferase
   2-Deoxy-5-hydroxymethylcytidine-5-diphosphate + ATP ⇌ 2-Deoxy-5-hydroxymethylcytidine-5-triphosphate + ADP  (cytosol)
   Genes: WP_000438312.1

2. dCMP deaminase irreversible
   dCMP + H2O + H+ → dUMP + Ammonium  (cytosol)
   Genes: SAG0033_RS0106705

3. 5-Nucleotidase (dUMP), EC 3.1.3.5, 3.1.3.89
   dUMP + H2O → Deoxyuridine + phosphate  (cytosol)
   Genes: SAG0033_RS0104885

4. dCTP aminohydrolase (dUMP-forming)
   dCTP + 2 H2O → dUMP + Ammonium + Diphosphate  (cytosol)
   Genes: SAG0033_RS0104640 or WP_000526762.1

5. DUTP Diphosphatase, EC 3.6.1.-, 3.6.1.23, 3.6.1.9
   dUTP + H2O → dUMP + H+ + Diphosphate  (cytosol)
   Genes: SAG0033_RS0100815 or (WP_000905327.1 or SAG0033_RS0109515)

6. 5-Nucleotidase (UMP), EC 3.1.3.5
   H2O + UMP → phosphate + Uridine  (cytosol)
   Genes: SAG0033_RS0104885

7. Pyrimidine-Nucleoside Phosphorylase (Uracil), EC 2.4.2.2, 2.4.2.3
   phosphate + Uridine ⇌ alpha-D-Ribose 1-phosphate + uracil  (cytosol)
   Genes: SAG0033_RS0101175 or SAG0033_RS0104160 or udp [WP_001182060.1]

8. 5-Nucleotidase (dCMP), EC 3.1.3.5, 3.1.3.89
   dCMP + H2O → Deoxycytidine + phosphate  (cytosol)
   Genes: SAG0033_RS0104885

9. Deoxycytidine Deaminase, EC 3.5.4.5
   Deoxycytidine + H2O + H+ → Deoxyuridine + Ammonium  (cytosol)
   Genes: (SAG0033_RS0104640 or WP_000526762.1) or SAG0033_RS0107290

10. 5-Nucleotidase (CMP), EC 3.1.3.5, 3.1.3.91
   CMP + H2O → Cytidine + phosphate  (cytosol)
   Genes: SAG0033_RS0104885

11. Cytidine Deaminase, EC 3.5.4.5
   Cytidine + H2O + H+ → Ammonium + Uridine  (cytosol)
   Genes: (WP_000526762.1 or SAG0033_RS0104640) or SAG0033_RS0107290

12. 5-Nucleotidase (dTMP), EC 3.1.3.35, 3.1.3.5, 3.1.3.89
   dTMP + H2O → phosphate + Thymidine  (cytosol)
   Genes: SAG0033_RS0104885

Genes: WP_000438312.1, WP_000526762.1, SAG0033_RS0104640, SAG0033_RS0107290, SAG0033_RS0106705, SAG0033_RS0100815, WP_000905327.1, SAG0033_RS0109515, SAG0033_RS0104885, SAG0033_RS0101175, SAG0033_RS0104160, udp